One subsystem of Lactobacillus plantarum strain CIF17AN2 (Tjmoutinho/Lactobacillus), a genome-scale metabolic model of Lactiplantibacillus plantarum: 7 reactions and 6 genes.
The model file names no subsystems; reactions are grouped by the subsystem or pathway that their identifiers have in BiGG, VMH, KEGG or MetaCyc, so a group may be only a fragment of its pathway.

1. rxn04723, EC 1.2.1.-
   H2O + NAD + 3-Methylsalicylaldehyde ⇌ NADH + 2 H+ + 3-Methylsalicylate  (cytosol)
   Genes: 1590_._344_._peg_._2678

2. (2-naphthyl)methanol:NAD+ oxidoreductase, EC 1.1.1.1
   NAD + (2-Naphthyl)methanol ⇌ NADH + H+ + 2-Naphthaldehyde  (cytosol)
   Genes: 1590_._344_._peg_._1008 or 1590_._344_._peg_._1068 or 1590_._344_._peg_._1928 or 1590_._344_._peg_._480 or 1590_._344_._peg_._74

3. rxn04737, EC 1.2.1.-
   H2O + NAD + 2-Naphthaldehyde ⇌ NADH + 2 H+ + 2-Naphthoic acid  (cytosol)
   Genes: 1590_._344_._peg_._2678

4. salicylaldehyde:NAD+ oxidoreductase, EC 1.2.1.-, 1.2.1.65
   H2O + NAD + Salicylaldehyde ⇌ NADH + 2 H+ + SALC  (cytosol)
   Genes: 1590_._344_._peg_._2678

5. 1-hydroxymethylnaphthalene:NAD+ oxidoreductase, EC 1.1.1.1
   NAD + 1-Naphthalenemethanol ⇌ NADH + H+ + 1-Naphthaldehyde  (cytosol)
   Genes: 1590_._344_._peg_._1008 or 1590_._344_._peg_._1068 or 1590_._344_._peg_._1928 or 1590_._344_._peg_._480 or 1590_._344_._peg_._74

6. rxn04727, EC 1.2.1.-
   H2O + NAD + 1-Naphthaldehyde ⇌ NADH + 2 H+ + 1-Naphthoic acid  (cytosol)
   Genes: 1590_._344_._peg_._2678

7. rxn04744, EC 1.2.1.-
   H2O + NAD + 4-Hydroxymethylsalicylaldehyde ⇌ NADH + 2 H+ + 4-Hydroxymethylsalicylate  (cytosol)
   Genes: 1590_._344_._peg_._2678

Subsystem: Naphthalene degradation